AGORA2 Streptococcus pneumoniae 2070035: genome-scale metabolic model of Streptococcus pneumoniae 2070035 (version 2.01)
AGORA2 reconstructs the metabolism of human-associated microbes: drafts from KBase/ModelSEED refined with the DEMETER pipeline (Heinken et al. 2023, PMID 36658342).

The model has 1108 reactions, 951 metabolites and 633 genes. Metabolites by compartment: cytosol 809, extracellular space 142.

Subsystems (reactions, genes):
- Exchange/demand reaction: 155, 111
- Transport, extracellular: 142, 116
- Glycerophospholipid metabolism: 123, 15
- Fatty acid synthesis: 92, 3
- Cell wall biosynthesis: 57, 21
- Nucleotide interconversion: 54, 25
- Glycolysis/gluconeogenesis: 30, 29
- Folate metabolism: 23, 17
- Valine, leucine, and isoleucine metabolism: 22, 12
- Pyrimidine synthesis: 22, 16
- Ubiquinone and other terpenoid-quinone biosynthesis: 21, 1
- Methionine and cysteine metabolism: 20, 22
- Starch and sucrose metabolism: 19, 7
- Peptide metabolism: 18, 2
- Pentose phosphate pathway: 18, 16
- Pyruvate metabolism: 15, 18
- Aminosugar metabolism: 14, 17
- Arginine and proline metabolism: 13, 9
- Vitamin B12 metabolism: 11, 1
- CoA synthesis: 11, 9
- Purine synthesis: 11, 10
- Vitamin B2 metabolism: 11, 9
- Glycine, serine, alanine, and threonine metabolism: 11, 9
- Phenylalanine metabolism: 11, 12
- NAD metabolism: 11, 9
- Galactose metabolism: 10, 15
- Alanine and aspartate metabolism: 9, 10
- Terpenoid backbone biosynthesis: 9, 1
- Thiamine metabolism: 9, 12
- Lysine metabolism: 8, 7
- Tryptophan metabolism: 8, 11
- Fructose and mannose metabolism: 8, 8
- Plant polysaccharide degradation: 8, 1
- Purine catabolism: 7, 6
- Heme synthesis: 7, 2
- Pyrimidine catabolism: 7, 6
- Pentose and glucuronate interconversions: 6, 4
- Glutamate metabolism: 6, 5
- Glutathione metabolism: 5, 3
- Drug metabolism: 5, 4
- Squalene and cholesterol synthesis: 5, 5
- Nucleotide salvage pathway: 4, 4
- Reactions with no subsystem: 4, 5
- Urea cycle: 4, 2
- Vitamin B6 metabolism: 3, 4
- Tetrahydrobiopterin metabolism: 3, 2
- Cholesterol metabolism: 3, 2
- Hyaluronan metabolism: 3, 0
- Inositol phosphate metabolism: 3, 1
- Propanoate metabolism: 3, 4
- Tyrosine metabolism: 3, 4
- Butanoate metabolism: 2, 5
- Fatty acid oxidation: 2, 3
- tRNA Charging: 2, 1
- ROS detoxification: 2, 2
- Benzoate degradation: 1, 1
- Ascorbate and aldarate metabolism: 1, 1
- Beta-alanine metabolism: 1, 0
- Biotin metabolism: 1, 3
- Citric acid cycle: 1, 0
- Lipopolysaccharide biosynthesis: 1, 1
- Miscellaneous: 1, 1
- Biosynthesis of siderophore group nonribosomal peptides: 1, 1
- Glyoxylate and dicarboxylate metabolism: 1, 1
- Oxidative phosphorylation: 1, 1
- Lipoate metabolism: 1, 1
- Others: 1, 2
- Sulfur metabolism: 1, 2
- Methane metabolism: 1, 0
- Unassigned: 1, 3